One subsystem of EMBL GEMs Capnocytophaga granulosa ATCC 51502, a genome-scale metabolic model of Capnocytophaga granulosa ATCC 51502: 6 reactions and 6 genes.
The model file names no subsystems; reactions are grouped by the subsystem or pathway that their identifiers have in BiGG, VMH, KEGG or MetaCyc, so a group may be only a fragment of its pathway.

reaction | equation | compartment | EC | gene rule | PMID
Alanine racemase | L-Alanine <=> D-Alanine | cytosol | 5.1.1.1 | alr | -
L-asparaginase | L-Asparagine + H2O => L-Aspartate + Ammonium | periplasm | 3.5.1.38 | DY242_RS10360 or ansB | -
L-asparaginase | L-Asparagine + H2O => L-Aspartate + Ammonium | cytosol | 3.5.1.38 | DY242_RS10360 or ansB | -
Asparagine synthetase | L-Aspartate + ATP + Ammonium => AMP + L-Asparagine + H+ + Diphosphate | cytosol | 6.3.1.1 | asnA | -
L-aspartase | L-Aspartate => Fumarate + Ammonium | cytosol | 4.3.1.1 | aspA | -
Aspartate transaminase | 2-Oxoglutarate + L-Aspartate <=> L-Glutamate + Oxaloacetate | cytosol | 2.6.1.1 | DY242_RS06735 | -

Genes: alr, DY242_RS10360, ansB, asnA, aspA, DY242_RS06735

Subsystem: Alanine and Aspartate Metabolism